# Peroxisome - Mucilaginibacter sp. 21P
KEGG pathway mug04146
Organism: Mucilaginibacter sp. 21P (Prokaryotes > Bacteria > Bacteroidota > Mucilaginibacter)
The steps and any description are KEGG's general ones. This genome's genes are matched to them by orthology.
Only part of this genome's gene assignments is listed here.
Class: Cellular Processes > Transport and catabolism

Genes:
- INP83_08990: NADP-dependent isocitrate dehydrogenase [K00031; EC 1.1.1.42]
